Nicotinate and nicotinamide metabolism in Lactobacillus sp. HMSC25A02
Subsystem of Lactobacillus sp. HMSC25A02 (Tjmoutinho/Lactobacillus), a genome-scale metabolic model of Lactobacillus sp. HMSC25A02. It holds 10 reactions and 10 genes.
The model file names no subsystems; reactions are grouped by the subsystem or pathway that their identifiers have in BiGG, VMH, KEGG or MetaCyc, so a group may be only a fragment of its pathway.

reaction | equation | compartment | EC | gene rule | PMID
rxn01646_c: N-Ribosylnicotinamide:orthophosphate ribosyltransferase | Phosphate + N-Ribosylnicotinamide <-> H+ + Nicotinamide + Ribose 1-phosphate | cytosol | 2.4.2.1 | 1581063_._3_._peg_._360 | -
rxn00938_c: Nicotinamide amidohydrolase | H2O + Nicotinamide -> NH3 + Niacin | cytosol | 3.5.1.19, 3.5.1.4 | 1581063_._3_._peg_._1767 | -
rxn01647_c: Nicotinate D-ribonucleoside:orthophosphate ribosyltransferase | Phosphate + Nicotinate D-ribonucleoside <-> H+ + Niacin + Ribose 1-phosphate | cytosol | 2.4.2.1 | 1581063_._3_._peg_._360 | -
rxn01265_c: Nicotinate D-ribonucleotide:diphosphate phosphoribosyltransferase | PPi + Nicotinate ribonucleotide <-> PRPP + Niacin | cytosol | 2.4.2.11 | 1581063_._3_._peg_._1217 or 1581063_._3_._peg_._1768 or 1581063_._3_._peg_._335 | -
rxn02402_c: Nicotinate-nucleotide:pyrophosphate phosphoribosyltransferase (carboxylating) | H+ + PRPP + Quinolinate -> CO2 + PPi + Nicotinate ribonucleotide | cytosol | 2.4.2.19 | 1581063_._3_._peg_._2835 | -
rxn02155_c: ATP:nicotinamide-nucleotide adenylyltransferase | ATP + Nicotinate ribonucleotide <-> PPi + Deamido-NAD | cytosol | 2.7.7.1, 2.7.7.18 | 1581063_._3_._peg_._1451 or 1581063_._3_._peg_._1451 | -
rxn00138_c: deamido-NAD+:ammonia ligase (AMP-forming) | ATP + NH3 + Deamido-NAD -> NAD + PPi + AMP + 2 H+ | cytosol | 6.3.1.5, 6.3.5.1 | 1581063_._3_._peg_._1219 | -
rxn01671_c: ATP:N-ribosylnicotinamide 5'-phosphotransferase | ATP + N-Ribosylnicotinamide <-> ADP + H+ + Nicotinamide ribonucleotide | cytosol | 2.7.1.22 | 1581063_._3_._peg_._1334 | -
rxn00105_c: ATP:nicotinamide-nucleotide adenylyltransferase | ATP + Nicotinamide ribonucleotide <-> NAD + PPi | cytosol | 2.7.7.1, 2.7.7.18 | 1581063_._3_._peg_._1451 | -
rxn00077_c: ATP:NAD+ 2'-phosphotransferase | ATP + NAD <-> NADP + ADP + H+ | cytosol | 2.7.1.23 | 1581063_._3_._peg_._797 | -